One subsystem of AGORA2 Helicobacter pylori Hp P 74, a genome-scale metabolic model of Helicobacter pylori Hp P 74, version 2.01: 4 reactions and 3 genes.
Reactions are grouped by the subsystem they have in other AGORA2 strains.

reaction | equation | compartment | EC | gene rule | PMID
Propanoate:CoA ligase (AMP-forming) irreversible | ATP + H+ + Propionate => Propinol adenylate + Diphosphate | cytoplasm | - | WP_001175414.1 or AYS53_RS05115 | -
Propinol Adenylate:Coa Ligase (AMP-Forming) Ec:6.2.1.17 Ec:6.2.1.1 | Propinol adenylate + CoA <=> AMP + H+ + Propanoyl-CoA | cytoplasm | 6.2.1.17 | WP_001175414.1 or AYS53_RS05115 | -
Isocitrate:NADP+ Oxidoreductase (Decarboxylating) Ec:1.1.1.42 | Isocitrate + NADP+ <=> oxalatosuccinate(3-) + H+ + NADPH | cytoplasm | 1.1.1.42 | AYS53_RS01140 | -
Oxalosuccinate:NADP+ Oxidoreductase (Decarboxylating) Ec:1.1.1.42 | oxalatosuccinate(3-) + H+ => 2-Oxoglutarate + CO2 | cytoplasm | 1.1.1.42 | AYS53_RS01140 | -

Subsystem: Unassigned